One subsystem of Generated by homology with MetaCyc database (JunGeng/Microbiota-D3), a genome-scale metabolic model of an organism or community that the file does not name: 8 reactions and 3 genes.

1. (R)-3-hydroxypalmitoyl-[acyl-carrier-protein]:NADP+ oxidoreductase;(R)-3-hydroxypalmitoyl-[acp] reductase, EC 2.3.1.86, 2.3.1.85, 1.1.1.100
   3-oxohexadecanoyl-acp + NADPH + H+ → NADP+ + O-(S-3R-hydroxyhexadecanoylpantetheine-4'-phosphoryl)-L-serine residue  (system)
   Genes: WP_008121439.1

2. (R)-3-hydroxyhexanoyl-[acyl-carrier-protein]:NADP+ oxidoreductase;(R)-3-hydroxyhexanoyl-[acp] reductase, EC 2.3.1.86, 2.3.1.85, 1.1.1.100
   3-Oxohexanoyl-[acp] + NADPH + H+ → NADP+ + D-3-Hydroxyhexanoyl-[acp]  (system)
   Genes: WP_008121439.1

3. acetoacetyl-[acp] reductase;acetoacyl-[acp] reductase;acetoacetyl-[acyl-carrier-protein]:NADPH+ oxidoreductase;acetoacetyl-[acyl-carrier protein] reductase;3-oxoacyl-[acyl-carrier-protein] reductase, EC 2.3.1.86, 2.3.1.85, 1.1.1.100
   Acetoacetyl-ACP + NADPH + H+ → Beta-3-hydroxybutyryl-ACPs + NADP+  (system)
   Genes: WP_008119703.1 or WP_008121439.1

4. (R)-3-hydroxydodecanoyl-[acp] reductase;(R)-3-hydroxydodecanoyl-[acyl-carrier-protein]:NADP+ oxidoreductase, EC 2.3.1.86, 2.3.1.85, 1.1.1.100
   3-oxododecanoyl-acp + NADPH + H+ → NADP+ + D-3-Hydroxydodecanoyl-[acp]  (system)
   Genes: WP_008121439.1

5. (R)-3-hydroxydecanoyl-[acp] reductase;(R)-3-hydroxydecanoyl-[acyl-carrier-protein]:NADP+ oxidoreductase, EC 2.3.1.86, 2.3.1.85, 1.1.1.100
   3-oxodecanoyl-acp + NADPH + H+ → (R)-3-Hydroxydecanoyl-[acyl-carrier protein] + NADP+  (system)
   Genes: WP_008121439.1

6. (R)3-hydroxydecenoyl-[acp]-[acyl-carrier protein]hydro-lyase (trans-Delta2-decenoyl-[acyl-carrier-protein]-forming);(R)-3-hydroxydecanoyl-[acp] dehydratase;(3R)-3-hydroxydecanoyl-[acyl-carrier protein] dehydratase;3-hydroxydecanoyl-[acp] dehydrase;(3R)-3-hydroxydecanoyl-[acp] dehydratase;3-hydroxydecanoyl-[acyl-carrier-protein] dehydratase, EC 2.3.1.86, 2.3.1.85, 4.2.1.59
   (R)-3-Hydroxydecanoyl-[acyl-carrier protein] → O-(S-2E-decenoylpantetheine-4'-phosphoryl)-L-serine residue + H2O  (system)
   Genes: WP_008119699.1

7. (R)-3-hydroxyoctanoyl-[acyl-carrier-protein]:NADP+ oxidoreductase;(R)-3-hydroxyoctanoyl-[acp] reductase, EC 2.3.1.86, 2.3.1.85, 1.1.1.100
   3-oxooctanoyl-acp + NADPH + H+ → 3-Hydroxy-octanoyl-ACPs + NADP+  (system)
   Genes: WP_008121439.1

8. (R)-3-hydroxymyristoyl-[acp] reductase;(R)-3-hydroxymyristoyl-[acyl-carrier-protein]:NADP+ oxidoreductase, EC 2.3.1.86, 2.3.1.85, 1.1.1.100
   3-oxotetradecanoyl-acp + NADPH + H+ → NADP+ + HMA  (system)
   Genes: WP_008121439.1

Subsystem: palmitate biosynthesis I (animals and fungi)